Lactobacillus plantarum strain Zhang-LL (Tjmoutinho/Lactobacillus): Nicotinate and nicotinamide metabolism
Organism: Lactiplantibacillus plantarum
8 reactions and 9 genes.
The model file names no subsystems; reactions are grouped by the subsystem or pathway that their identifiers have in BiGG, VMH, KEGG or MetaCyc, so a group may be only a fragment of its pathway.

- H2O + Nicotinamide → NH3 + Niacin in the cytosol. Nicotinamide amidohydrolase (EC 3.5.1.19, 3.5.1.4), encoded by 1590_._185_._peg_._2138.
- PPi + Nicotinate ribonucleotide ⇌ PRPP + Niacin in the cytosol. Nicotinate D-ribonucleotide:diphosphate phosphoribosyltransferase (EC 2.4.2.11), encoded by 1590_._185_._peg_._2267 or 1590_._185_._peg_._443.
- H+ + PRPP + Quinolinate → CO2 + PPi + Nicotinate ribonucleotide in the cytosol. Nicotinate-nucleotide:pyrophosphate phosphoribosyltransferase (carboxylating) (EC 2.4.2.19), encoded by 1590_._185_._peg_._901.
- ATP + Nicotinate ribonucleotide ⇌ PPi + Deamido-NAD in the cytosol. ATP:nicotinamide-nucleotide adenylyltransferase (EC 2.7.7.1, 2.7.7.18), encoded by 1590_._185_._peg_._1184 or 1590_._185_._peg_._1184.
- ATP + NH3 + Deamido-NAD → NAD + PPi + AMP + 2 H+ in the cytosol. deamido-NAD+:ammonia ligase (AMP-forming) (EC 6.3.1.5, 6.3.5.1), encoded by 1590_._185_._peg_._444.
- ATP + N-Ribosylnicotinamide ⇌ ADP + H+ + Nicotinamide ribonucleotide in the cytosol. ATP:N-ribosylnicotinamide 5'-phosphotransferase (EC 2.7.1.22), encoded by 1590_._185_._peg_._1623 or 1590_._185_._peg_._636.
- ATP + Nicotinamide ribonucleotide ⇌ NAD + PPi in the cytosol. ATP:nicotinamide-nucleotide adenylyltransferase (EC 2.7.7.1, 2.7.7.18), encoded by 1590_._185_._peg_._1184.
- ATP + NAD ⇌ NADP + ADP + H+ in the cytosol. ATP:NAD+ 2'-phosphotransferase (EC 2.7.1.23), encoded by 1590_._185_._peg_._1786.